Path2Models BMID000000142045: beta-Alanine metabolism
Organism: Acidaminococcus intestini (strain RyC-MR95)
2 reactions and 2 genes.
The model assigns no subsystems; reactions are grouped by the KEGG pathway of their KEGG reaction, so a group may be only a fragment of its pathway. Arrows are two-way because the pipeline did not curate directions.

- H(+) + diphosphate(3-) + AMP + (R)-pantothenate <-> beta-alanine zwitterion + ATP + (R)-pantoate in the intracellular. (R)-Pantoate:beta-alanine ligase (AMP-forming) (EC 6.3.2.1), encoded by Acin_1267.
- H(+) + L-aspartate(1-) <-> CO(2) + beta-alanine zwitterion in the intracellular. L-aspartate 1-carboxy-lyase (beta-alanine-forming) (EC 4.1.1.11, 4.1.1.15), encoded by Acin_1268.

Genes: Acin_1267, Acin_1268